Roseibacterium-elongatum (paromita98/RECONSTRUCTION-OF-GENOME-SCALE-METABOLIC-MODEL): drosopterin and aurodrosopterin biosynthesis
Organism: Roseicyclus elongatus
6 reactions and 2 genes.

1. GTP 7,8-8,9-dihydrolase, EC 3.5.4.16
   H2O + GTP -> 2 H+ + Formate + 7,8-Dihydroneopterin 3'-triphosphate  (cytosol)
   Genes: NZ_CP004372_1_3192279_3191326

2. formamidopyrimidine nucleoside triphosphate amidohydrolase, EC 3.5.4.16
   H2O + Formamidopyrimidine nucleoside triphosphate <-> H+ + Formate + 2,5-Diaminopyrimidine nucleoside triphosphate  (cytosol)
   Genes: NZ_CP004372_1_3192279_3191326

3. 2,5-Diaminopyrimidine nucleoside triphosphate mutase, EC 3.5.4.16
   2,5-Diaminopyrimidine nucleoside triphosphate <-> 2,5-Diamino-6-(5'-triphosphoryl-3',4'-trihydroxy-2'-oxopentyl)- amino-4-oxopyrimidine  (cytosol)
   Genes: NZ_CP004372_1_3192279_3191326

4. 2-Amino-4-hydroxy-6-(erythro-1,2,3-trihydroxypropyl) dihydropteridine triphosphate hydrolase, EC 3.5.4.16
   2,5-Diamino-6-(5'-triphosphoryl-3',4'-trihydroxy-2'-oxopentyl)- amino-4-oxopyrimidine -> H2O + 7,8-Dihydroneopterin 3'-triphosphate  (cytosol)
   Genes: NZ_CP004372_1_3192279_3191326

5. GTP 8,9-hydrolase, EC 3.5.4.16
   H2O + GTP -> H+ + Formamidopyrimidine nucleoside triphosphate  (cytosol)
   Genes: NZ_CP004372_1_3192279_3191326

6. Guanine aminohydrolase, EC 3.5.4.3
   H2O + H+ + Guanine -> NH3 + XAN  (cytosol)
   Genes: NZ_CP004372_1_3257635_3258873